One subsystem of S1SBMLmodel (Benjamin-Reyes-S/Microbiome_Knowledge_Graph_Use_Cases), a genome-scale metabolic model of Homo sapiens: 8 reactions and 11 genes.

1. G6PDH2r beta-D-Glucose 6-phosphate + NADP+ --> D-Glucono-1,5-lactone 6-phosphate + NADPH + H+, EC 1.1.1.49, 1.1.1.363, 1.1.1.47
   NADP + D-Glucose 6-phosphate -> H + NADPH + D-Glucono-1,5-lactone 6-phosphate  (cytosol)
   Genes: G6PD or H6PD
   KEGG R02736; MetaNetX MNXR192434

2. PGL D-Glucono-1,5-lactone 6-phosphate + H2O --> 6-Phospho-D-gluconate, EC 3.1.1.31
   H2O + D-Glucono-1,5-lactone 6-phosphate -> H + 6-Phospho-D-gluconate  (cytosol)
   Genes: PGLS or H6PD
   Rhea 12556; KEGG R02035; MetaNetX MNXR188641

3. GND 6-Phospho-D-gluconate + NADP+ --> D-Ribulose 5-phosphate + CO2 + NADPH + H+, EC 1.1.1.44, 1.1.1.351
   NADP + 6-Phospho-D-gluconate <-> NADPH + CO2 + D-Ribulose 5-phosphate  (cytosol)
   Genes: PGD
   Rhea 10117, 10116; KEGG R01528; MetaNetX MNXR100389

4. RPI D-Ribose 5-phosphate --> D-Ribulose 5-phosphate, EC 5.3.1.6
   D-Ribose 5-phosphate <-> D-Ribulose 5-phosphate  (cytosol)
   Genes: RPIA
   Rhea 14657; KEGG R01056; MetaNetX MNXR189850

5. RPE D-Ribulose 5-phosphate --> D-Xylulose 5-phosphate, EC 5.1.3.1
   D-Ribulose 5-phosphate <-> D-Xylulose 5-phosphate  (cytosol)
   Genes: RPEL1 or RPE
   Rhea 13677; KEGG R01529; MetaNetX MNXR104083

6. TKT1 D-Ribose 5-phosphate + D-Xylulose 5-phosphate --> Sedoheptulose 7-phosphate + D-Glyceraldehyde 3-phosphate, EC 2.2.1.1
   D-Ribose 5-phosphate + D-Xylulose 5-phosphate <-> D-Glyceraldehyde 3-phosphate + Sedoheptulose 7-phosphate  (cytosol)
   Genes: TKT or TKTL1 or TKTL2
   Rhea 10508; KEGG R01641; MetaNetX MNXR104868

7. TALA Sedoheptulose 7-phosphate + D-Glyceraldehyde 3-phosphate --> D-Erythrose 4-phosphate + beta-D-Fructose 6-phosphate, EC 2.2.1.2
   D-Glyceraldehyde 3-phosphate + Sedoheptulose 7-phosphate <-> D-Fructose 6-phosphate + D-Erythrose 4-phosphate  (cytosol)
   Genes: TALDO1
   KEGG R01827; MetaNetX MNXR146501

8. TKT2 D-Erythrose 4-phosphate + D-Xylulose 5-phosphate --> beta-D-Fructose 6-phosphate + D-Glyceraldehyde 3-phosphate, EC 2.2.1.1
   D-Xylulose 5-phosphate + D-Erythrose 4-phosphate <-> D-Glyceraldehyde 3-phosphate + D-Fructose 6-phosphate  (cytosol)
   Genes: TKT or TKTL1 or TKTL2
   KEGG R01830; MetaNetX MNXR146555

Genes: G6PD, H6PD, PGLS, PGD, RPIA, RPEL1, RPE, TKT, TKTL1, TKTL2, TALDO1

Subsystem: Pentose phosphate pathway